One subsystem of Path2Models BMID000000140775, a genome-scale metabolic model of Clostridium difficile (strain CD196): 14 reactions and 24 genes.
The model assigns no subsystems; reactions are grouped by the KEGG pathway of their KEGG reaction, so a group may be only a fragment of its pathway. Arrows are two-way because the pipeline did not curate directions.

- H(+) + L-glutamine zwitterion + ADP + phosphate <-> NH4(+) + ATP + L-glutamate in the intracellular. L-Glutamate:ammonia ligase (ADP-forming) (EC 6.3.1.2), encoded by CD196_1207 or CD196_0499 or MetaCyc_GJED_1293_MONOMER.
- H(+) + 2-oxoglutarate + L-glutamine zwitterion + NADPH <-> NADP(+) + 2 L-glutamate in the intracellular. L-Glutamate:NADP+ oxidoreductase (transaminating) (EC 1.4.1.13), encoded by CD196_1409 or CD196_0117 or CD196_0193 or CD196_1202 or CD196_2672 or CD196_0376 or CD196_1555.
- H(+) + NADH(2-) + 2-oxoglutarate + L-glutamine zwitterion <-> NAD(+) + 2 L-glutamate in the intracellular. L-glutamate:NAD+ oxidoreductase (transaminating) (EC 1.4.1.14), encoded by CD196_1409 or CD196_0117 or CD196_0193 or CD196_1202 or CD196_2672 or CD196_0376 or CD196_1555.
- H2O + NAD(+) + L-glutamate <-> H(+) + NADH(2-) + NH4(+) + 2-oxoglutarate in the intracellular. L-glutamate:NAD+ oxidoreductase (deaminating) (EC 1.4.1.2, 1.4.1.3, 1.4.1.4), encoded by CD196_0193 or CD196_0117 or CD196_1202 or CD196_1409 or CD196_2672 or MetaCyc_GJED_279_MONOMER.
- H2O + NADP(+) + L-glutamate <-> H(+) + NH4(+) + 2-oxoglutarate + NADPH in the intracellular. L-Glutamate:NADP+ oxidoreductase (deaminating) (EC 1.4.1.13, 1.4.1.2, 1.4.1.3, 1.4.1.4), encoded by CD196_0117 or CD196_0193 or CD196_1202 or CD196_1409 or CD196_2672.
- 7 H(+) + nitrite + 6 reduced ferredoxin <-> NH4(+) + 6 oxidized ferredoxin + 2 H2O in the intracellular. Ammonia:ferredoxin oxidoreductase (EC 1.7.7.1), encoded by CD196_2276.
- 2 H2O + a nitrile <-> NH4(+) + fatty acid anion in the intracellular. Nitrile aminohydrolase (EC 3.5.5.1, 3.5.5.2, 3.5.5.5, 3.5.5.7), encoded by CD196_2686 or MetaCyc_GJED_2776_MONOMER.
- 5 H(+) + 3 NADH(2-) + nitrite <-> NH4(+) + 2 H2O + 3 NAD(+) in the intracellular. NIRBD-RXN.c (EC 1.6.6.-, 1.7.1.4), encoded by CD196_2276.
- 2 H(+) + NADH(2-) + hydroxylamine <-> NH4(+) + H2O + NAD(+) in the intracellular. ammonia:NAD+ oxidoreductase (EC 1.7.1.10, 1.7.99.1), encoded by MetaCyc_GJED_2114_MONOMER.
- 5 H(+) + nitrite + 3 NADPH <-> NH4(+) + 2 H2O + 3 NADP(+) in the intracellular. Nitrite reductase (NAD(P)H) (EC 1.7.1.4), encoded by CD196_2276 or MetaCyc_GJED_2363_MONOMER.
- 6 H(+) + nitrite + 6 ferrocytochrome c <-> NH4(+) + 2 H2O + 6 ferricytochrome c in the intracellular. ammonia:ferricytochrome-c oxidoreductase (EC 1.7.2.2), encoded by CD196_2276.
- 3 H(+) + carbamoyl phosphate(2-) + 2 ADP + phosphate <-> CO(2) + NH4(+) + H2O + 2 ATP in the intracellular. Carbon-dioxide:ammonia ligase (ADP-forming,carbamate-phosphorylating) (EC 6.3.4.16), encoded by MetaCyc_GJED_344_MONOMER or MetaCyc_GJED_3477_MONOMER or MetaCyc_GJED_3478_MONOMER or MetaCyc_GJED_3479_MONOMER or MetaCyc_GJED_3480_MONOMER.
- H(+) + bicarbonate <-> CO(2) + H2O in the intracellular. carbonate hydro-lyase (carbon-dioxide-forming) (EC 1.6.5.4, 4.2.1.1), encoded by CD196_2077 or MetaCyc_GJED_2160_MONOMER.
- nitrite + H2O + an oxidized electron acceptor <-> nitrate + AH2 in the intracellular. nitrite:acceptor oxidoreductase (EC 1.7.99.4), encoded by MetaCyc_GJED_2125_MONOMER.

Genes: CD196_1409, CD196_0117, CD196_0193, CD196_1202, CD196_2672, CD196_0376, CD196_1555, MetaCyc_GJED_279_MONOMER, CD196_1207, CD196_0499, MetaCyc_GJED_1293_MONOMER, CD196_2276, CD196_2686, MetaCyc_GJED_2776_MONOMER, CD196_2077, MetaCyc_GJED_2160_MONOMER, MetaCyc_GJED_2363_MONOMER, MetaCyc_GJED_344_MONOMER, MetaCyc_GJED_3477_MONOMER, MetaCyc_GJED_3478_MONOMER, MetaCyc_GJED_3479_MONOMER, MetaCyc_GJED_3480_MONOMER, MetaCyc_GJED_2114_MONOMER, MetaCyc_GJED_2125_MONOMER

Subsystem: Nitrogen metabolism